Organism: Homo sapiens
Category: Metabolic

Reactions:
1. NADH + Dihydroxyacetone phosphate + Hydrogen Ion => NAD + Glycerol 3-phosphate; enzyme: Glycerol-3-phosphate dehydrogenase [NAD(+)], cytoplasmic (GPD1)
2. Octanoyl-CoA + Glycerol 3-phosphate => Coenzyme A + LPA(8:0/0:0); enzyme: Glycerol-3-phosphate acyltransferase 1, mitochondrial (GPAM)
3. LPA(8:0/0:0) + Isoeicosanoyl-CoA => Coenzyme A + PA(8:0/i-20:0); enzyme: 1-acyl-sn-glycerol-3-phosphate acyltransferase alpha (AGPAT1)
4. PA(8:0/i-20:0) + Water => DG(8:0/i-20:0/0:0) + Phosphate; enzyme: Phosphatidate phosphatase LPIN1 (LPIN1)
5. Anteisoheptadecanoyl-CoA + DG(8:0/i-20:0/0:0) => Coenzyme A + TG(8:0/i-20:0/a-17:0); enzyme: Diacylglycerol O-acyltransferase 1 (DGAT1)

Linked pathways:
Glycolysis via Dihydroxyacetone phosphate

Proteins:
Glycerol-3-phosphate acyltransferase 1, mitochondrial (GPAM, Q9HCL2); Glycerol-3-phosphate dehydrogenase [NAD(+)], cytoplasmic (GPD1, P21695); 1-acyl-sn-glycerol-3-phosphate acyltransferase alpha (AGPAT1, Q99943); Diacylglycerol O-acyltransferase 1 (DGAT1, O75907); Phosphatidate phosphatase LPIN1 (LPIN1, Q14693)

Metabolites:
Anteisoheptadecanoyl-CoA; Coenzyme A; DG(8:0/i-20:0/0:0); Dihydroxyacetone phosphate; Glycerol 3-phosphate; Hydrogen Ion; Isoeicosanoyl-CoA; LPA(8:0/0:0); NAD; NADH; Octanoyl-CoA; PA(8:0/i-20:0); Phosphate; TG(8:0/i-20:0/a-17:0); Water

Summary:
A triglyceride (TG, triacylglycerol, TAG, or triacylglyceride) is an ester derived from glycerol and three fatty acids. Triglycerides are the main constituents of body fat in humans and other animals, as well as vegetable fat. They are also present in the blood to enable the bidirectional transference of adipose fat and blood glucose from the liver, and are a major component of human skin oils. (Wikipedia) De novo biosynthesis of triglycerides is also known as the phosphatidic acid pathway, and it is mainly associated with the liver and adipose tissue. All membrane-localized enzymes are coloured dark green in the image. First, dihydroxyacetone phosphate (or glycerone phosphate) from glycolysis is used by the cytosolic enzyme glycerol-3-phosphate dehydrogenase [NAD(+)] to synthesize sn-glycerol 3-phosphate. Second, the mitochondrial outer membrane enzyme glycerol-3-phosphate acyltransferase esterifies an acyl-group to the sn-1 position of sn-glycerol 3-phosphate to form 1-acyl-sn-glycerol 3-phosphate (lysophosphatidic acid or LPA). The next three steps are localized to the endoplasmic reticulum membrane. The enzyme 1-acyl-sn-glycerol-3-phosphate acyltransferase converts LPA into phosphatidic acid (1,2-diacyl-sn-glycerol 3-phosphate) by esterifying an acyl-group to the sn-2 position of the glycerol backbone. Next, magnesium-dependent phosphatidate phosphatase catalyzes the conversion of phosphatidic acid into diacylglycerol. Last, the enzyme diacylglycerol O-acyltransferase synthesizes triacylglycerol from diacylglycerol and a fatty acyl-CoA.

References:
PMID 18238778, PMID 21873652, PMID 16214399, PMID 8944226, PMID 24549054, PMID 7772607, PMID 14702039, PMID 17974005

Pathway: De Novo Triacylglycerol Biosynthesis TG(8:0/i-20:0/a-17:0) (SMP0037763, PW038666)